Alternate Carbon Metabolism in an organism or community that the file does not name
Subsystem of SRR9275484.asm1 (Gibbons-Lab/2021_microbiome_course_data), a genome-scale metabolic model of an organism or community that the file does not name. It holds 126 reactions and 100 genes.
The model file names no subsystems; reactions are grouped by the subsystem or pathway that their identifiers have in BiGG, VMH, KEGG or MetaCyc, so a group may be only a fragment of its pathway.

- 3-Hydroxypropanal + H+ + NADPH <-> 1,3-Propanediol + NADP+ in the cytosol. 1,3-propanediol dehydrogenase, encoded by k141_39_86.
- 2-Dehydro-D-gluconate + H+ + NADH -> D-Gluconate + NAD+ in the cytosol. 2-dehydro-D-gluconate reductase (NADH), encoded by k141_87_65.
- D-Gluconate + NAD+ <-> 5-Dehydro-D-gluconate + H+ + NADH in the cytosol. 5-keto-D-gluconate 5-reductase, encoded by k141_73_70.
- 5-Dehydro-D-gluconate + H+ + NADPH -> D-Gluconate + NADP+ in the cytosol. 5-dehydro-D-gluconate reductase (EC 1.1.1.69), encoded by k141_73_70.
- 5-Dehydro-D-gluconate + H+ + NADH <-> L-Idonate + NAD+ in the cytosol. L-idonate 5-dehydrogenase (EC 1.1.1.264, 1.1.1.366), no gene assigned.
- 2-Dehydro-D-gluconate + H+ + NADPH -> D-Gluconate + NADP+ in the cytosol. 2-dehydro-D-gluconate reductase (NADPH) (EC 1.1.1.215), encoded by k141_87_65.
- N-acetylmuramate 6-phosphate + H2O -> N-Acetyl-D-glucosamine 6-phosphate + D-Lactate in the cytosol. N-acetylmuramate 6-phosphate hydrolase (EC 4.2.1.126), encoded by k141_123_2.
- N-Acetyl-D-glucosamine 6-phosphate + H2O -> Acetate + D-Glucosamine 6-phosphate in the cytosol. N-acetylglucosamine-6-phosphate deacetylase (EC 3.5.1.25), encoded by k141_107_16 or k141_20_74.
- D-Glucosamine 6-phosphate + H2O -> D-Fructose 6-phosphate + Ammonium in the cytosol. Glucosamine-6-phosphate deaminase (EC 3.5.99.6), encoded by k141_19_2.
- D-Fructose 6-phosphate + H2O -> D-Fructose + Phosphate in the cytosol. D-fructose 6-phosphate phosphatase, encoded by k141_21_20.
- ATP + D-Fructose -> ADP + D-Fructose 6-phosphate + H+ in the cytosol. Hexokinase (D-fructose:ATP) (EC 2.7.1.1, 2.7.1.4), encoded by k141_19_6 or k141_99_49.
- D-Mannose 6-phosphate <-> D-Fructose 6-phosphate in the cytosol. Mannose-6-phosphate isomerase (EC 5.3.1.8), encoded by k141_19_83 or k141_25_35 or k141_45_149 or k141_87_112.
- D-Glucose <-> D-Fructose in the cytosol. Xylose isomerase (EC 5.3.1.5), encoded by k141_87_118.
- N-Acetylneuraminate -> N-Acetyl-D-mannosamine + Pyruvate in the cytosol. N-Acetylneuraminate lyase (EC 4.1.3.3), encoded by k141_19_5.
- Methylisocitrate <-> Pyruvate + Succinate in the cytosol. Methylisocitrate lyase (EC 4.1.3.30), no gene assigned.
- 3-Methylbutanoic acid + Succinyl-CoA <-> Isovaleryl-CoA + Succinate in the cytosol. 3-oxoacid CoA-transferase (Succinyl-CoA: 3-methylbutanoate), encoded by k141_73_15.
- Propanoyl-CoA + Succinate -> Propionate (n-C3:0) + Succinyl-CoA in the cytosol. Propanoyl-CoA: succinate CoA-transferase (EC 2.8.3.1), encoded by k141_73_15.
- ATP + CoA + Propionate (n-C3:0) -> ADP + Phosphate + Propanoyl-CoA in the cytosol. Acetate-CoA ligase (ADP-forming) (EC 6.2.1.13), encoded by k141_114_7.
- H2O + Oxaloacetate + Propanoyl-CoA -> 2-Methylcitrate + CoA + H+ in the cytosol. 2-methylcitrate synthase (EC 2.3.3.5), encoded by k141_98_108.
- 2-Methylcitrate -> Cis-2-Methylaconitate + H2O in the cytosol. 2-methylcitrate dehydratase (EC 4.2.1.79), no gene assigned.
- Cis-2-Methylaconitate + H2O <-> Methylisocitrate in the cytosol. 2-methylisocitrate dehydratase (EC 4.2.1.99), encoded by k141_98_106.
- Phosphate + Propanoyl-CoA -> CoA + Propanoyl phosphate in the cytosol. Phosphate acetyltransferase (EC 2.3.1.222, 2.3.1.8), encoded by k141_112_61 or k141_47_22.
- ADP + Propanoyl phosphate <-> ATP + Propionate (n-C3:0) in the cytosol. Propionate kinase (EC 2.7.2.15), encoded by k141_112_62.
- Succinyl-CoA -> (S)-Methylmalonyl-CoA in the cytosol. Methylmalonyl-CoA mutase, encoded by k141_77_35.
- H+ + (S)-Methylmalonyl-CoA -> CO2 + Propanoyl-CoA in the cytosol. Methylmalonyl-CoA decarboxylase (EC 4.1.1.41, 4.1.1.9), encoded by k141_110_13.
- (R)-Methylmalonyl-CoA <-> (S)-Methylmalonyl-CoA in the cytosol. Methylmalonyl-CoA epimerase (EC 5.1.99.1), encoded by k141_110_12.
- Succinyl-CoA -> (R)-Methylmalonyl-CoA in the cytosol. Methylmalonyl-CoA mutase (EC 5.4.99.2), encoded by k141_77_35 or (k141_77_35 and k141_77_36).
- D-Glyceraldehyde + H+ + NADH <-> Glycerol + NAD+ in the cytosol. Alcohol dehydrogenase (glycerol) (EC 1.1.1.21, 1.1.1.72), encoded by k141_22_69 or k141_69_19 or k141_74_12.
- ATP + Glycerol -> ADP + Glycerol 3-phosphate + H+ in the cytosol. Glycerol kinase (EC 2.7.1.30), encoded by k141_31_12.
- Glycerol 3-phosphate + NADP+ <-> Dihydroxyacetone phosphate + H+ + NADPH in the cytosol. Glycerol-3-phosphate dehydrogenase (NADP) (EC 1.1.1.94), encoded by k141_19_14.
- Dihydroxyacetone phosphate + H2O -> Dihydroxyacetone + Phosphate in the cytosol. Alkaline phosphatase (EC 3.1.3.1, 3.1.3.2), encoded by k141_88_35.
- Dihydroxyacetone + Phosphoenolpyruvate -> Dihydroxyacetone phosphate + Pyruvate in the cytosol. Dihydroxyacetone phosphotransferase (EC 2.7.1.121), encoded by k141_104_3.
- L-Fuculose 1-phosphate <-> Dihydroxyacetone phosphate + L-Lactaldehyde in the cytosol. L-fuculose 1-phosphate aldolase (EC 4.1.2.17), encoded by k141_82_123.
- L-Rhamnulose 1-phosphate <-> Dihydroxyacetone phosphate + L-Lactaldehyde in the cytosol. Rhamnulose-1-phosphate aldolase (EC 4.1.2.19), encoded by k141_114_28.
- D-Tagatose 1,6-biphosphate <-> Dihydroxyacetone phosphate + Glyceraldehyde 3-phosphate in the cytosol. Tagatose-bisphosphate aldolase (EC 4.1.2.40), encoded by k141_99_55.
- H2O + L-Lactaldehyde + NAD+ -> 2 H+ + L-Lactate + NADH in the cytosol. Lactaldehyde dehydrogenase (EC 1.2.1.22), encoded by k141_121_31 or k141_45_50.
- H+ + L-Lactaldehyde + NADH <-> (S)-Propane-1,2-diol + NAD+ in the cytosol. Lacaldehyde reductase (S-propane-1,2-diol forming) (EC 1.1.1.77), encoded by k141_22_69 or k141_69_19.
- Butanol + NAD+ <-> Butanal + H+ + NADH in the cytosol. Alcohol dehydrogenase (butanol) (EC 1.1.1.-), encoded by k141_22_69.
- Butanal + H2O + NAD+ -> Butyrate (n-C4:0) + 2 H+ + NADH in the cytosol. Aldehyde dehydrogenase (butanal, NAD), encoded by k141_45_50.
- H2O + NAD+ + Phenylacetaldehyde <-> 2 H+ + NADH + Phenylacetic acid in the cytosol. Aldehyde dehydrogenase (phenylacetaldehyde, NAD) (EC 1.2.1.39, 1.2.1.5), encoded by k141_121_31 or k141_45_50.
- ATP + CoA + Phenylacetic acid -> AMP + Phenylacetyl-CoA + Diphosphate in the cytosol. Phenylacetate-CoA ligase (EC 6.2.1.30), encoded by k141_99_52.
- H2O + Phenylacetyl-CoA -> CoA + H+ + Phenylacetic acid in the cytosol. Phenylacetyl-CoA thioesterase, no gene assigned.
- H2O + NADP+ + Propanal -> 2 H+ + NADPH + Propionate (n-C3:0) in the cytosol. Aldehyde dehydrogenase (propanal, NADP), encoded by k141_39_86.
- Allantoate + 2 H2O + 2 H+ -> CO2 + 2 Ammonium + (-)-Ureidoglycolate in the cytosol. Allantoate amidohydrolase (EC 3.5.3.9), no gene assigned.
- D-Altronate -> 2-Dehydro-3-deoxy-D-gluconate + H2O in the cytosol. Altronate hydrolase (EC 4.2.1.7), encoded by k141_26_100.
- 2-Dehydro-3-deoxy-D-gluconate + ATP -> 2-Dehydro-3-deoxy-D-gluconate 6-phosphate + ADP + H+ in the cytosol. 2-dehydro-3-deoxygluconokinase (EC 2.7.1.178, 2.7.1.45), encoded by k141_26_102 or k141_73_190.
- D Arabinose <-> D-Ribulose in the cytosol. L-fucose isomerase (EC 5.3.1.3), encoded by k141_10_30.
- L-Arabinose <-> L-Ribulose in the cytosol. L-arabinose isomerase (EC 5.3.1.4, 5.3.1.5), encoded by k141_82_122.
- ATP + L-Ribulose -> ADP + H+ + L-Ribulose 5-phosphate in the cytosol. L-ribulokinase (L-ribulose) (EC 2.7.1.16), encoded by k141_82_121 or k141_87_119.
- L-Ribulose 5-phosphate <-> D-Xylulose 5-phosphate in the cytosol. L-ribulose-phosphate 4-epimerase (EC 5.1.3.4), encoded by k141_20_81 or k141_82_123.
- Cyclic diguanosine monophosphate + H2O -> 5-Phosphoguanylyl(3->5)guanosine + H+ in the cytosol. 3,5-cyclic-nucleotide phosphodiesterase, encoded by k141_21_41 or k141_87_121 or k141_87_150.
- 2,4-Dihydroxyhept-2-enedioate -> Pyruvate + Succinic semialdehyde in the cytosol. 2,4-dihydroxyhept-2-ene-1,7-dioic acid aldolase (EC 4.1.2.52), no gene assigned.
- 2,5-diketo-D-gluconate + H+ + NADPH -> 2-Dehydro-L-gulonate + NADP+ in the cytosol. 2,5-diketo-D-gluconate reductase, encoded by k141_114_11.
- 2-Dehydro-L-gulonate + H+ + NADH -> D-Gluconate + NAD+ in the cytosol. 2-Dehydro-L-gulonate reductase to gluconate (NADH), encoded by k141_87_65.
- 2-Dehydro-L-gulonate + H+ + NADPH -> D-Gluconate + NADP+ in the cytosol. 2-Dehydro-L-gulonate reductase to gluconate (NADPH), encoded by k141_87_65.
- 2-Dehydro-L-gulonate + H+ + NADH -> L-Idonate + NAD+ in the cytosol. 2-dehydro-L-gulonate reductase (NADH), encoded by k141_87_65.
- 2-Dehydro-L-gulonate + H+ + NADPH -> L-Idonate + NADP+ in the cytosol. 2-dehydro-L-gulonate reductase (NADPH), encoded by k141_87_65.
- 2,5-diketo-D-gluconate + H+ + NADH -> 5-Dehydro-D-gluconate + NAD+ in the cytosol. 2,5-diketo-D-gluconate reductase (NADH), encoded by k141_87_65.
- 2,5-diketo-D-gluconate + H+ + NADPH -> 5-Dehydro-D-gluconate + NADP+ in the cytosol. 2,5-diketo-D-gluconate reductase (NADPH) (EC 1.1.1.215), encoded by k141_87_65.
- ATP + Deoxyribose -> 2-Deoxy-D-ribose 5-phosphate + ADP + H+ in the cytosol. Deoxyribokinase (EC 2.7.1.15), encoded by k141_99_49.
- 2-Deoxy-D-ribose 5-phosphate -> Acetaldehyde + Glyceraldehyde 3-phosphate in the cytosol. Deoxyribose-phosphate aldolase (EC 4.1.2.4), encoded by k141_22_31.
- Acetaldehyde + H2O + NAD+ -> Acetate + 2 H+ + NADH in the cytosol. Aldehyde dehydrogenase (acetaldehyde, NAD) (EC 1.2.1.3, 1.2.1.5), encoded by k141_121_31 or k141_45_50.
- Acetaldehyde + H2O + NADP+ -> Acetate + 2 H+ + NADPH in the cytosol. Aldehyde dehydrogenase (acetaldehyde, NADP) (EC 1.2.1.-, 1.2.1.4, 1.2.1.5), encoded by k141_110_18 or k141_121_31 or k141_39_86.
- D-tartrate -> H2O + Oxaloacetate in the cytosol. D(-)-tartrate dehydratase (EC 4.2.1.81), encoded by k141_98_8.
- D-Xylonate <-> 2-dehydro-3-deoxy-D-arabinonate + H2O in the cytosol. D-xylonate dehydratase, encoded by k141_67_2.
- D-Fructose 1-phosphate + H2O -> D-Fructose + Phosphate in the cytosol. D-fructose 1-phosphate phosphatase, encoded by k141_21_20.
- L-Fucose <-> L-fuculose in the cytosol. L-fucose isomerase (EC 5.3.1.3), encoded by k141_10_30.
- ATP + L-fuculose -> ADP + L-Fuculose 1-phosphate + H+ in the cytosol. L-fuculokinase (EC 2.7.1.51), no gene assigned.
- H2O + Sucrose 6-phosphate -> D-Fructose + D-Glucose 6-phosphate in the cytosol. Beta-fructofuranosidase (EC 3.2.1.26), no gene assigned.
- D-Glucose 1-phosphate <-> D-Glucose 6-phosphate in the cytosol. Phosphoglucomutase (EC 5.4.2.2, 5.4.2.5, 5.4.2.8), encoded by k141_10_28 or k141_19_12 or k141_20_85 or k141_62_32 or k141_98_118.
- D-Glucose 6-phosphate + UDPglucose -> H+ + Alpha,alpha'-Trehalose 6-phosphate + UDP in the cytosol. Alpha,alpha-trehalose-phosphate synthase (UDP-forming) (EC 2.4.1.15), encoded by k141_21_31.
- H2O + Alpha,alpha'-Trehalose 6-phosphate -> D-Glucose 6-phosphate + D-Glucose in the cytosol. Trehalose-6-phosphate hydrolase (EC 3.2.1.122, 3.2.1.93), encoded by k141_10_15 or k141_10_23 or k141_26_81.
- H2O + Alpha,alpha'-Trehalose 6-phosphate -> Phosphate + Trehalose in the cytosol. Trehalose-phosphatase (EC 3.1.3.12), encoded by k141_112_62 or k141_21_31.
- Trehalose <-> Maltose in the cytosol. Maltose trehalose isomerase (EC 5.4.99.16), encoded by k141_10_23.
- Maltose + Maltotriose -> D-Glucose + Maltotetraose in the cytosol. Amylomaltase (maltotriose) (EC 2.4.1.25), encoded by k141_10_8.
- Maltose + Maltotetraose -> D-Glucose + Maltopentaose in the cytosol. Amylomaltase (maltotetraose) (EC 2.4.1.25), encoded by k141_10_8.
- Maltose + Maltopentaose -> D-Glucose + Maltohexaose in the cytosol. Amylomaltase (maltopentaose) (EC 2.4.1.25), encoded by k141_10_8.
- Maltose + Maltohexaose -> D-Glucose + Maltoheptaose in the cytosol. Amylomaltase (maltohexaose) (EC 2.4.1.25), encoded by k141_10_8.
- H2O + Maltoheptaose -> D-Glucose + Maltohexaose in the cytosol. Maltodextrin glucosidase (maltoheptaose) (EC 3.2.1.20), encoded by k141_10_15 or k141_10_23.
- H2O + Maltohexaose -> D-Glucose + Maltopentaose in the cytosol. Maltodextrin glucosidase (maltohexaose) (EC 3.2.1.20), encoded by k141_10_15 or k141_10_23.
- H2O + Maltopentaose -> D-Glucose + Maltotetraose in the cytosol. Maltodextrin glucosidase (maltopentaose) (EC 3.2.1.20, 3.2.1.74), encoded by k141_10_15 or k141_10_23.
- H2O + Maltotetraose -> D-Glucose + Maltotriose in the cytosol. Maltodextrin glucosidase (maltotetraose), encoded by k141_10_15 or k141_10_23.
- H2O + Maltotriose -> D-Glucose + Maltose in the cytosol. Maltodextrin glucosidase (maltotriose) (EC 3.2.1.20), encoded by k141_10_15 or k141_10_23 or k141_39_97.
- Maltopentaose + Phosphate <-> D-Glucose 1-phosphate + Maltotetraose in the cytosol. Maltodextrin phosphorylase (maltopentaose) (EC 2.4.1.1), encoded by k141_105_10.
- Maltohexaose + Phosphate <-> D-Glucose 1-phosphate + Maltopentaose in the cytosol. Maltodextrin phosphorylase (maltohexaose) (EC 2.4.1.1), encoded by k141_105_10.
- Maltoheptaose + Phosphate <-> D-Glucose 1-phosphate + Maltohexaose in the cytosol. Maltodextrin phosphorylase (maltoheptaose) (EC 2.4.1.1), encoded by k141_105_10.
- ATP + D-Fructose 1-phosphate -> ADP + D-Fructose 1,6-bisphosphate + H+ in the cytosol. Fructose-1-phosphate kinase (EC 2.7.1.56), encoded by k141_99_49.
- D-Galactarate -> 5-Dehydro-4-deoxy-D-glucarate + H2O in the cytosol. Galactarate dehydratase (EC 4.2.1.42), encoded by k141_26_100.
- 5-Dehydro-4-deoxy-D-glucarate -> 2-Hydroxy-3-oxopropanoate + Pyruvate in the cytosol. 5-dehydro-4-deoxyglucarate aldolase (EC 4.1.2.20), no gene assigned.
- Hydroxypyruvate <-> 2-Hydroxy-3-oxopropanoate in the cytosol. Hydroxypyruvate isomerase (EC 5.3.1.22), no gene assigned.
- H2O + Melibiose -> D-Galactose + D-Glucose in the cytosol. A-galactosidase (melibiose) (EC 3.2.1.22), encoded by k141_10_15 or k141_69_23.
- ATP + D-Galactose <-> ADP + Alpha-D-Galactose 1-phosphate + H+ in the cytosol. Galactokinase (EC 2.7.1.6), encoded by k141_82_127.
- Gamma-glutamyl-gamma aminobutyric acid + H2O -> 4-Aminobutanoate + L-Glutamate in the cytosol. Gamma-glutamyl-gamma-aminobutyric acid hydrolase (EC 3.5.1.94), encoded by k141_10_79 or k141_86_18.
- ATP + L-Glutamate + Putrescine -> ADP + Gamma-glutamyl-putrescine + H+ + Phosphate in the cytosol. Gamma glutamyl putrescine synthase (EC 6.3.1.11), no gene assigned.
- Gamma-glutamyl-putrescine + H2O + O2 -> Gamma-glutamyl-gamma-butyraldehyde + Hydrogen peroxide + Ammonium in the cytosol. Gamma glutamyl putrescine oxidase, no gene assigned.
- Galactitol 1-phosphate + NAD+ <-> H+ + NADH + D-Tagatose 6-phosphate in the cytosol. Galactitol-1-phosphate dehydrogenase (EC 1.1.1.251), encoded by k141_74_12.
- ATP + D-Tagatose 6-phosphate -> ADP + H+ + D-Tagatose 1,6-biphosphate in the cytosol. Phosphofructokinase (EC 2.7.1.11, 2.7.1.144, 2.7.1.56), encoded by k141_73_139 or k141_98_82.
- D-Galacturonate <-> D-Tagaturonate in the cytosol. Glucuronate isomerase (D-galacturonate) (EC 5.3.1.12), encoded by k141_83_1.
- D-Altronate + NAD+ <-> H+ + NADH + D-Tagaturonate in the cytosol. Tagaturonate reductase (EC 1.1.1.58), encoded by k141_83_2.
- (3S)-3-Hydroxyadipyl-CoA + NAD+ <-> H+ + NADH + 3-Oxoadipyl-CoA in the cytosol. 3-hydroxyadipyl-CoA dehydrogenase (NAD+) (EC 1.1.1.157, 1.1.1.35), no gene assigned.
- H+ + Hydroxypyruvate + NADH -> (R)-Glycerate + NAD+ in the cytosol. Hydroxypyruvate reductase (NADH) (EC 1.1.1.26, 1.1.1.29, 1.1.1.81), encoded by k141_110_5 or k141_21_14 or k141_47_9 or k141_87_65.
- H+ + Hydroxypyruvate + NADPH -> (R)-Glycerate + NADP+ in the cytosol. Hydroxypyruvate reductase (NADPH) (EC 1.1.1.79, 1.1.1.81), encoded by k141_87_65.
- H2O + Lactose -> D-Galactose + D-Glucose in the cytosol. B-galactosidase (EC 3.2.1.108, 3.2.1.23), encoded by k141_10_38 or k141_39_17 or k141_39_65 or k141_77_44.
- H2O + Lactose -> D-Galactose + D-Glucose in the periplasm. B-galactosidase (EC 3.2.1.108, 3.2.1.23), encoded by k141_39_17.
- L-Lyxose -> L-Xylulose in the cytosol. Lyxose isomerase (EC 5.3.1.-), encoded by k141_114_29.
- ATP + L-Xylulose -> ADP + H+ + L-Xylulose 5-phosphate in the cytosol. L-xylulokinase (EC 2.7.1.53), no gene assigned.
- L-Xylulose 5-phosphate -> L-Ribulose 5-phosphate in the cytosol. L-xylulose 5-phosphate 3-epimerase (EC 5.-.-.-, 5.1.3.22), no gene assigned.
- D-Malate + NAD+ -> CO2 + NADH + Pyruvate in the cytosol. Malate decarboxylating oxidoreductase (decarboxylating) (EC 1.1.1.83), encoded by k141_92_2.
- D-Mannonate + NAD+ <-> D-Fructuronate + H+ + NADH in the cytosol. Mannonate oxidoreductase (EC 1.1.1.57), no gene assigned.
- D-Glucuronate <-> D-Fructuronate in the cytosol. Glucuronate isomerase (D-glucuronate) (EC 5.3.1.12), encoded by k141_83_1.
- H2O + 1-O-methyl-Beta-D-glucuronate -> D-Glucuronate + Methanol in the cytosol. 1-O-Methyl-Beta-D-glucuronidase, encoded by k141_38_27.
- Methanol + NAD+ <-> Formaldehyde + H+ + NADH in the cytosol. Alcohol dehydrogenase (methanol) (EC 1.1.1.244), encoded by k141_69_19.
- D-Mannonate -> 2-Dehydro-3-deoxy-D-gluconate + H2O in the cytosol. D-mannonate hydrolyase (EC 4.2.1.8), encoded by k141_22_80 or k141_26_82.
- 2-Oxobutanoate + CoA -> Formate + Propanoyl-CoA in the cytosol. 2-Oxobutanoate formate lyase (EC 2.3.1.54), encoded by k141_37_84 or k141_64_9 or (k141_37_83 and k141_37_84) or (k141_64_10 and k141_64_9).
- 2-Phosphoglycolate + H2O -> Glycolate + Phosphate in the cytosol. Phosphoglycolate phosphatase (EC 3.1.3.18), encoded by k141_121_3 or k141_37_19 or k141_98_118.
- D-Mannose 1-phosphate <-> D-Mannose 6-phosphate in the cytosol. Phosphomannomutase (EC 5.4.2.8), encoded by k141_19_83 or k141_20_85 or k141_62_32.
- Alpha-D-Ribose 1-phosphate <-> Alpha-D-Ribose 5-phosphate in the cytosol. Phosphopentomutase (EC 5.4.2.2, 5.4.2.7), encoded by k141_20_85 or k141_62_32.
- H2O + Alpha-D-Ribose 5-phosphate -> Phosphate + D-Ribose in the cytosol. Ribose 5-phosphate phosphatase, encoded by k141_21_20.
- ATP + D-Ribose -> ADP + H+ + Alpha-D-Ribose 5-phosphate in the cytosol. Ribokinase (EC 2.7.1.15), encoded by k141_123_23 or k141_99_49.
- L-Rhamnose <-> L-Rhamnulose in the cytosol. L-rhamnose isomerase (EC 5.3.1.14), encoded by k141_114_29.
- ATP + L-Rhamnulose -> ADP + H+ + L-Rhamnulose 1-phosphate in the cytosol. Rhamnulokinase (EC 2.7.1.5), encoded by k141_114_28.
- H2O + Sucrose -> D-Fructose + D-Glucose in the cytosol. Sucrose hydrolyzing enzyme (EC 2.4.1.10, 2.4.1.4, 2.4.1.9, 3.2.1.10, 3.2.1.20, 3.2.1.26, 3.2.1.48), encoded by k141_10_23.
- UDPglucose <-> UDPgalactose in the cytosol. UDPglucose 4-epimerase (EC 5.1.3.2), encoded by k141_25_49 or k141_70_90 or k141_87_39 or k141_88_47.
- FAD + Pentanoyl-CoA <-> FADH2 + Pent-2-enoyl-CoA in the cytosol. Acyl-CoA dehydrogenase (pentanoyl-CoA), encoded by k141_77_17.
- D-Xylose <-> D-Xylulose in the cytosol. Xylose isomerase (EC 5.3.1.5), encoded by k141_87_118.
- ATP + D-Xylulose -> ADP + H+ + D-Xylulose 5-phosphate in the cytosol. Xylulokinase (EC 2.7.1.17), encoded by k141_82_121 or k141_87_119.

Genes: k141_39_86, k141_87_65, k141_73_70, k141_114_7, k141_123_2, k141_19_5, k141_107_16, k141_20_74, k141_69_19, k141_22_69, k141_74_12, k141_121_31, k141_45_50, k141_110_18, k141_88_35, k141_26_100, k141_10_8, k141_10_30, k141_82_122, k141_21_41, k141_87_121, k141_87_150, k141_26_102, k141_73_190, k141_104_3, k141_114_11, k141_99_49, k141_22_31, k141_98_8, k141_67_2, k141_21_20, k141_82_123, k141_19_14, k141_19_2, k141_82_127, k141_10_15, k141_69_23, k141_10_79, k141_86_18, k141_31_12, k141_83_1, k141_19_6, k141_110_5, k141_21_14, k141_47_9, k141_10_38, k141_39_17, k141_39_65, k141_77_44, k141_114_29, k141_92_2, k141_19_83, k141_25_35, k141_45_149, k141_87_112, k141_98_108, k141_38_27, k141_98_106, k141_10_23, k141_39_97, k141_105_10, k141_110_13, k141_110_12, k141_77_35, k141_77_36, k141_22_80, k141_26_82, k141_37_84, k141_64_9, k141_37_83, k141_64_10, k141_73_15, k141_99_52, k141_73_139, k141_98_82, k141_121_3, k141_37_19, k141_98_118, k141_10_28, k141_19_12, k141_20_85, k141_62_32, k141_112_62, k141_112_61, k141_47_22, k141_123_23, k141_82_121, k141_87_119, k141_20_81, k141_114_28, k141_83_2, k141_99_55, k141_26_81, k141_21_31, k141_25_49, k141_70_90, k141_87_39, k141_88_47, k141_77_17, k141_87_118